Sulfur metabolism in Lactobacillus fermentum CECT 5716
Subsystem of AGORA2 Lactobacillus fermentum CECT 5716, a genome-scale metabolic model of Lactobacillus fermentum CECT 5716, version 2.01. It holds 5 reactions and 11 genes.
Reactions are grouped by the subsystem they have in other AGORA2 strains.

1. S-Alkyl-L-cysteine S-oxide alkyl-sulfenate-lyase
   S-Alkyl-L-cysteine S-oxide <=> 2-aminoacrylic acid + Alkyl sulfenate  (cytoplasm)
   Genes: WP_014562411.1

2. thiol-containing-reductant:hydroperoxide oxidoreductase
   2 Aryl thiol + Hydroperoxide <=> H2O + alcohol + Oxidized thiol-containing reductant (R-S-S-R)  (cytoplasm)
   Genes: ahpC [WP_003685822.1]

3. 2-mercaptoethanesulfonate,acetoacetate:NADP+ oxidoreductase
   Acetoacetate + Coenzyme M + NADP+ <=> CO2 + NADPH + 2-(2-Oxopropylthio)ethanesulfonate  (cytoplasm)
   Genes: trxB [WP_003682598.1]

4. Thioredoxin Reductase (NADPH), EC 1.6.4.5, 1.8.1.9
   H+ + NADPH + Oxidized thioredoxin => NADP+ + Reduced thioredoxin  (cytoplasm)
   Genes: LC40_RS01995 or WP_014562202.1 or LC40_RS09705

5. Thiosulfate thiol sulfurtransferase
   2 Reduced glutathione + thiosulfate(2-) <=> Oxidized glutathione + Hydrogen sulfide + Sulfite  (cytoplasm)
   Genes: LC40_RS06310 or FA028_RS08125 [WP_003682111.1] or WP_012391137.1 or WP_014562469.1 or LC40_RS04635

Genes: WP_014562411.1, ahpC, trxB, LC40_RS01995, WP_014562202.1, LC40_RS09705, LC40_RS06310, FA028_RS08125, WP_012391137.1, WP_014562469.1, LC40_RS04635